One subsystem of Lactobacillus vini DSM 20605 (Tjmoutinho/Lactobacillus), a genome-scale metabolic model of Liquorilactobacillus vini DSM 20605: 10 reactions and 15 genes.
The model file names no subsystems; reactions are grouped by the subsystem or pathway that their identifiers have in BiGG, VMH, KEGG or MetaCyc, so a group may be only a fragment of its pathway.

reaction | equation | compartment | EC | gene rule | PMID
ATP:alpha-D-glucose-1-phosphate adenylyltransferase | ATP + Glucose-1-phosphate ⇌ PPi + ADPglucose | cytosol | 2.7.7.27 | 1133569_._4_._peg_._1319 and 1133569_._4_._peg_._1320 | -
alpha,alpha-Trehalose:orthophosphate beta-D-glucosyltransferase | Phosphate + TRHL ⇌ D-Glucose + beta-D-Glucose 1-phosphate | cytosol | 2.4.1.64 | 1133569_._4_._peg_._2060 | -
Maltose:phosphate 1-beta-D-glucosyltransferase | Phosphate + Maltose ⇌ D-Glucose + beta-D-Glucose 1-phosphate | cytosol | 2.4.1.8 | 1133569_._4_._peg_._2060 | -
alpha,alpha-Trehalose-6-phosphate phosphoglucohydrolase | H2O + Trehalose 6-phosphate ⇌ D-Glucose + D-glucose-6-phosphate | cytosol | 3.2.1.122, 3.2.1.93 | 1133569_._4_._peg_._2047 | -
Maltodextrin glucosidase (maltotriose) | H2O + Amylotriose ⇌ D-Glucose + Maltose | cytosol | 2.4.1.8, 3.2.1.20 | 1133569_._4_._peg_._1240 or 1133569_._4_._peg_._1640 | -
maltose glucohydrolase | H2O + Maltose → 2 D-Glucose | cytosol | 3.2.1.20 | (1133569_._4_._peg_._1240 or 1133569_._4_._peg_._1640) or 1133569_._4_._peg_._351 or (1133569_._4_._peg_._2124 or 1133569_._4_._peg_._312 or 1133569_._4_._peg_._385) | -
beta-D-Glucose 1-phosphate 1,6-phosphomutase | beta-D-Glucose 1-phosphate ⇌ beta-D-Glucose 6-phosphate | cytosol | 5.4.2.6 | 1133569_._4_._peg_._2059 or 1133569_._4_._peg_._2059 | -
cellobiose glucohydrolase | H2O + CELB → 2 beta-D-Glucose | cytosol | 3.2.1.21 | 1133569_._4_._peg_._1809 or 1133569_._4_._peg_._2351 or 1133569_._4_._peg_._701 | -
3-phospho-D-glyceroyl-phosphate:alpha-D-glucose-1-phosphate 6-phosphotransferase | H+ + Glucose-1-phosphate + 1,3-Bisphospho-D-glycerate ⇌ 3-Phosphoglycerate + alpha-D-glucose-1,6-biphosphate | cytosol | 2.7.1.106 | 1133569_._4_._peg_._796 | -
cellobiose glucohydrolase | H2O + CELB → 2 D-Glucose | cytosol | 3.2.1.21, 3.2.1.74 | 1133569_._4_._peg_._1809 or 1133569_._4_._peg_._2351 or 1133569_._4_._peg_._701 | -

Genes: 1133569_._4_._peg_._1240, 1133569_._4_._peg_._1640, 1133569_._4_._peg_._351, 1133569_._4_._peg_._2124, 1133569_._4_._peg_._312, 1133569_._4_._peg_._385, 1133569_._4_._peg_._1319, 1133569_._4_._peg_._1320, 1133569_._4_._peg_._2060, 1133569_._4_._peg_._1809, 1133569_._4_._peg_._2351, 1133569_._4_._peg_._701, 1133569_._4_._peg_._796, 1133569_._4_._peg_._2059, 1133569_._4_._peg_._2047

Subsystem: Starch and sucrose metabolism